One subsystem of SRR9220012.asm1 (Gibbons-Lab/2021_microbiome_course_data), a genome-scale metabolic model of an organism or community that the file does not name: 3 reactions and 2 genes.
The model file names no subsystems; reactions are grouped by the subsystem or pathway that their identifiers have in BiGG, VMH, KEGG or MetaCyc, so a group may be only a fragment of its pathway.

reaction | equation | compartment | EC | gene rule | PMID
Inorganic diphosphatase | H2O + Diphosphate -> 2 Phosphate + H+ | cytosol | - | k141_76_23 | -
Polyphosphate utilization  GDP dependent | 47 GDP + Polyphosphate 50 -> 47 GTP + Inorganic triphosphate | cytosol | - | k141_45_81 | -
Polyphosphate kinase  PolyP synthesis | 47 ATP + Inorganic triphosphate <-> 47 ADP + Polyphosphate 50 | cytosol | - | k141_45_81 | -

Genes: k141_76_23, k141_45_81

Subsystem: Inorganic polyphosphates metabolism